Path2Models BMID000000140839: Phenylpropanoid biosynthesis
Organism: Shewanella piezotolerans (strain WP3 / JCM 13877)
2 reactions and 3 genes.
The model assigns no subsystems; reactions are grouped by the KEGG pathway of their KEGG reaction, so a group may be only a fragment of its pathway. Arrows are two-way because the pipeline did not curate directions.

1. beta-D-Glucosyl-2-coumarinate glucohydrolase (MNXR942_i), EC 3.2.1.21
   H2O + cis-beta-D-glucosyl-2-hydroxycinnamate <=> cis-2-coumarate + D-glucopyranose  (intracellular)
   Genes: swp_1623 or swp_1634 or swp_1637
   KEGG R04998

2. R04999 (MNXR15869_i)
   H2O + coumarin <=> H(+) + cis-2-coumarate  (intracellular)
   KEGG R04999

Genes: swp_1623, swp_1634, swp_1637